C__beijerinckii__iCM926 (wbryant/incognito): Purine metabolism
Organism: an organism or community that the file does not name
62 reactions and 48 genes.

reaction | equation | compartment | EC | gene rule | PMID
Adenylate kinase | amp + atp → 2 adp | cytoplasm | 2.7.4.3 | Cbei_0172 | -
Adenylate cyclase | atp → camp + ppi | cytoplasm | 4.6.1.1 | Cbei_4540 | -
ADPribose diphosphatase | adprib + h2o → amp + 2 h + r5p | cytoplasm | 3.6.1.13 | Cbei_2546 | -
Adenine phosphoribosyltransferase | amp + ppi ⇌ ade + prpp | cytoplasm | 2.4.2.7, 2.4.2.8 | Cbei_1539 or Cbei_4228 | -
Adenine deaminase | ade + h + h2o → hxan + nh4 | cytoplasm | 3.5.4.2 | Cbei_1277 or Cbei_1975 | -
Hypoxanthine dehydrogenase | h2o + hxan + nad → h + nadh + xan | cytoplasm | 1.17.1.4 | Cbei_1984 | -
Purine-nucleoside phosphorylase (Xanthosine) | pi + xtsn ⇌ r1p + xan | cytoplasm | 2.4.2.-, 2.4.2.1 | Cbei_3125 or Cbei_4142 | -
Purine-nucleoside phosphorylase (Adenosine) | adn + pi ⇌ ade + r1p | cytoplasm | 2.4.2.1 | Cbei_3125 or Cbei_4142 | -
Purine-nucleoside phosphorylase (Deoxyadenosine) | dad-2 + pi ⇌ 2dr1p + ade | cytoplasm | 2.4.2.1 | Cbei_3125 or Cbei_4142 | -
Purine-nucleoside phosphorylase (Deoxyguanosine) | dgsn + pi ⇌ 2dr1p + gua | cytoplasm | 2.4.2.1, 2.4.2.4 | Cbei_3125 or Cbei_4143 | -
Purine-nucleoside phosphorylase (Deoxyinosine) | din + pi ⇌ 2dr1p + hxan | cytoplasm | 2.4.2.1, 2.4.2.4 | Cbei_3125 or Cbei_4144 | -
Hypoxanthine phosphoribosyltransferase (Hypoxanthine) | hxan + prpp → imp + ppi | cytoplasm | 2.4.2.8 | Cbei_0099 or Cbei_4228 | -
IMP cyclohydrolase | h2o + imp ⇌ fprica | cytoplasm | 2.1.2.3, 3.5.4.10 | Cbei_1059 | -
IMP dehydrogenase | h2o + imp + nad → h + nadh + xmp | cytoplasm | 1.1.1.205 | Cbei_0480 or Cbei_2114 or Cbei_0331 | -
GMP synthase | atp + nh4 + xmp → amp + gmp + 2 h + ppi | cytoplasm | 6.3.5.2 | Cbei_0332 | -
Guanylate kinase (GMP:ATP) | atp + gmp ⇌ adp + gdp | cytoplasm | 2.7.4.8 | Cbei_1141 | -
Guanine phosphoribosyltransferase | gmp + ppi ⇌ gua + prpp | cytoplasm | 2.4.2.22, 2.4.2.7, 2.4.2.8 | Cbei_0099 or Cbei_4228 | -
Guanine deaminase | gua + h + h2o → nh4 + xan | cytoplasm | 3.5.4.3 | Cbei_1972 | -
Xanthine dehydrogenase | h2o + nad + xan → h + nadh + urate | cytoplasm | 1.17.1.4 | Cbei_1984 | -
Xanthine phosphoribosyltransferase | ppi + xmp ⇌ prpp + xan | cytoplasm | 2.4.2.22, 2.4.2.8 | Cbei_0099 or Cbei_4228 | -
PRAICPPRT | aicar + ppi ⇌ amimdecarbam + prpp | cytoplasm | - | Cbei_1539 | -
Purine-nucleoside phosphorylase (Guanosine) | gsn + pi ⇌ gua + r1p | cytoplasm | 2.4.2.1, 2.4.2.15 | Cbei_3125 or Cbei_4142 | -
Purine-nucleoside phosphorylase (Inosine) | ins + pi ⇌ hxan + r1p | cytoplasm | 2.4.2.1, 2.4.2.15 | Cbei_3125 or Cbei_4142 | -
5'-nucleotidase (GMP) | gmp + h2o → gsn + pi | cytoplasm | 3.1.3.5 | Cbei_1007 or Cbei_0638 | -
GMP synthase | atp + gln-L + h2o + xmp → amp + glu-L + gmp + 2 h + ppi | cytoplasm | 6.3.5.2 | Cbei_0332 | -
5'-nucleotidase (XMP) | h2o + xmp → pi + xtsn | cytoplasm | 3.1.3.5 | Cbei_1007 or Cbei_0635 | -
5'-nucleotidase (IMP) | h2o + imp → ins + pi | cytoplasm | 3.1.3.5, 3.1.3.99 | Cbei_1007 or Cbei_0636 | -
AICL | 5amimcarb + h → 5amimid + co2 | cytoplasm | - | Cbei_4408 | -
AIRC | 5aizc + h ⇌ air + co2 | cytoplasm | - | Cbei_1054 | -
Allantoinase | alltn + h2o ⇌ alltt + h | cytoplasm | 3.5.2.5 | Cbei_1970 | -
Deoxyadenylate kinase | atp + damp ⇌ adp + dadp | cytoplasm | 2.7.4.11, 2.7.4.13, 2.7.4.3 | Cbei_0172 | -
Nucleoside-diphosphate kinase (ATP:dADP) | atp + dadp ⇌ adp + datp | cytoplasm | 2.7.4.6 | Cbei_4232 | -
Pyruvate kinase(2) | dadp + h + pep → datp + pyr | cytoplasm | 2.7.1.40 | Cbei_1412 or Cbei_4851 | -
Deoxyguanylate kinase (dGMP:ATP) | atp + dgmp ⇌ adp + dgdp | cytoplasm | 2.7.4.12, 2.7.4.13, 2.7.4.8 | Cbei_1141 | -
Nucleoside-diphosphate kinase (ATP:dGDP) | atp + dgdp ⇌ adp + dgtp | cytoplasm | 2.7.4.6 | Cbei_4232 | -
Nucleoside triphosphate tripolyhydrolase | dgtp + h2o → dgsn + pppi | cytoplasm | 3.1.5.1 | Cbei_0851 | -
5'-nucleotidase (dGMP) | dgmp + h2o ⇌ dgsn + pi | cytoplasm | 3.1.3.5, 3.1.3.89 | Cbei_1007 or Cbei_0640 | -
Adenylate kinase (Inorganic triphosphate) | amp + pppi ⇌ adp + ppi | cytoplasm | 2.7.4.3 | Cbei_0172 | -
Pyruvate kinase(3) | dgdp + h + pep → dgtp + pyr | cytoplasm | 2.7.1.40 | Cbei_1412 or Cbei_4851 | -
GTP diphosphokinase | atp + gtp → amp + gdptp + h | cytoplasm | 2.7.6.5 | Cbei_1540 or Cbei_4602 | -
Guanosine-5'-triphosphate,3'-diphosphate diphosphatase | gdptp + h2o → h + pi + ppgpp | cytoplasm | 3.6.1.11, 3.6.1.40 | Cbei_2418 | -
Guanosine-3',5'-bis(diphosphate) 3'-diphosphatase | h2o + ppgpp → gdp + ppi | cytoplasm | 3.1.7.2 | Cbei_1540 | -
Guanylate cyclase | gtp → 35cgmp + ppi | cytoplasm | 4.6.1.1, 4.6.1.2 | Cbei_4540 | -
Nucleoside-diphosphate kinase (ATP:GDP) | atp + gdp ⇌ adp + gtp | cytoplasm | 2.7.4.6 | Cbei_4232 | -
Nucleoside-diphosphate kinase (ATP dIDP) | atp + didp ⇌ adp + ditp | cytoplasm | 2.7.4.6 | Cbei_4232 | -
Nucleoside diphosphate kinase  ATPIDP | atp + idp ⇌ adp + itp | cytoplasm | 2.7.4.6 | Cbei_4232 | -
5'-nucleotidase (dAMP) | damp + h2o ⇌ dad-2 + pi | cytoplasm | 3.1.3.5, 3.1.3.89 | Cbei_1007 or Cbei_0639 | -
5'-nucleotidase (AMP) | amp + h2o → adn + pi | cytoplasm | 3.1.3.5 | Cbei_1007 or Cbei_0637 | -
Adenosine deaminase | adn + h + h2o → ins + nh4 | cytoplasm | 3.5.4.4 | Cbei_0513 | -
Nucleoside-triphosphatase (GTP) | gtp + h2o → gdp + h + pi | cytoplasm | 3.6.1.15, 3.6.1.5, 3.6.5.1 | Cbei_1152 | -
POPT | gdp + h + pep → gtp + pyr | cytoplasm | - | Cbei_1412 or Cbei_4851 | -
PRAGS | atp + gly + pram → adp + gar + h + pi | cytoplasm | - | Cbei_1060 | -
PRASCS | 5aizc + asp-L + atp ⇌ 25aics + adp + h + pi | cytoplasm | - | Cbei_1055 | -
ADSL2 | 25aics → aicar + fum | cytoplasm | - | Cbei_1221 | -
Phosphoribosylformylglycinamidine synthase | atp + fgam + gln-L + h2o → adp + fpram + glu-L + h + pi | cytoplasm | 6.3.5.3 | Cbei_1053 | -
Phosphoribosylaminoimidazole synthase | atp + fpram → adp + air + 2 h + pi | cytoplasm | 6.3.3.1 | Cbei_1057 | -
Ribonucleoside-diphosphate reductase (ADP) | adp + trdrd → dadp + h2o + trdox | cytoplasm | 1.17.4.1 | Cbei_0194 or Cbei_0195 | -
Ribonucleoside-diphosphate reductase (GDP) | gdp + trdrd → dgdp + h2o + trdox | cytoplasm | 1.17.4.1 | Cbei_0194 or Cbei_0196 | -
Ribonucleoside triphosphate reductase  ATP | atp + trdrd → datp + h2o + trdox | cytoplasm | 1.17.4.2 | Cbei_0068 | -
Ribonucleoside-triphosphate reductase (ATP) (flavodoxin) | atp + fldrd → datp + fldox + h2o | cytoplasm | - | Cbei_0068 | -
Ribonucleoside triphosphate reductase  GTP | gtp + trdrd → dgtp + h2o + trdox | cytoplasm | 1.17.4.2 | Cbei_0068 | -
Ribonucleoside-triphosphate reductase (GTP) (flavodoxin) | fldrd + gtp → dgtp + fldox + h2o | cytoplasm | - | Cbei_0068 | -

Genes: Cbei_0513, Cbei_1277, Cbei_1975, Cbei_0172, Cbei_4540, Cbei_2546, Cbei_1539, Cbei_4228, Cbei_1221, Cbei_4408, Cbei_1054, Cbei_1970, Cbei_1141, Cbei_0332, Cbei_2418, Cbei_1540, Cbei_4602, Cbei_1972, Cbei_0099, Cbei_1984, Cbei_1059, Cbei_0480, Cbei_2114, Cbei_0331, Cbei_4232, Cbei_1007, Cbei_0635, Cbei_0636, Cbei_0639, Cbei_0637, Cbei_0640, Cbei_0638, Cbei_1152, Cbei_0851, Cbei_1412, Cbei_4851, Cbei_1060, Cbei_1057, Cbei_1055, Cbei_1053, Cbei_3125, Cbei_4142, Cbei_4143, Cbei_4144, Cbei_0194, Cbei_0195, Cbei_0196, Cbei_0068